Folate biosynthesis in Pediococcus claussenii ATCC BAA-344
Subsystem of KBase model GCF_000237995.1, a genome-scale metabolic model of Pediococcus claussenii ATCC BAA-344. It holds 11 reactions and 7 genes.
The model file names no subsystems; reactions are grouped by the subsystem or pathway that their identifiers have in BiGG, VMH, KEGG or MetaCyc, so a group may be only a fragment of its pathway.

1. GTP 8,9-hydrolase, EC 3.5.4.16
   H2O + GTP -> Formamidopyrimidine nucleoside triphosphate  (cytosol)
   Genes: PECL_RS05210

2. formamidopyrimidine nucleoside triphosphate amidohydrolase, EC 3.5.4.16
   H2O + Formamidopyrimidine nucleoside triphosphate <-> Formate + H+ + 2,5-Diaminopyrimidine nucleoside triphosphate  (cytosol)
   Genes: PECL_RS05210

3. 2,5-Diaminopyrimidine nucleoside triphosphate mutase, EC 3.5.4.16
   2,5-Diaminopyrimidine nucleoside triphosphate <-> 2,5-Diamino-6-(5'-triphosphoryl-3',4'-trihydroxy-2'-oxopentyl)- amino-4-oxopyrimidine  (cytosol)
   Genes: PECL_RS05210

4. 2-Amino-4-hydroxy-6-(erythro-1,2,3-trihydroxypropyl) dihydropteridine triphosphate hydrolase, EC 3.5.4.16
   2,5-Diamino-6-(5'-triphosphoryl-3',4'-trihydroxy-2'-oxopentyl)- amino-4-oxopyrimidine -> H2O + 7,8-Dihydroneopterin 3'-triphosphate  (cytosol)
   Genes: PECL_RS05210

5. 2-Amino-4-hydroxy-6-(erythro-1,2,3-trihydroxypropyl) dihydropteridine triphosphate phosphohydrolase (alkaline optimum), EC 3.1.3.1
   3 H2O + 7,8-Dihydroneopterin 3'-triphosphate -> 3 Phosphate + 3 H+ + Dihydroneopterin  (cytosol)
   Genes: PECL_RS08210

6. 2-amino-4-hydroxy-6-(D-erythro-1,2,3-trihydroxypropyl)-7,8-dihydropteridine glycolaldehyde-lyase, EC 4.1.2.25
   Dihydroneopterin <-> Glycolaldehyde + 6-hydroxymethyl dihydropterin  (cytosol)
   Genes: PECL_RS05220

7. ATP:2-amino-4-hydroxy-6-hydroxymethyl-7,8-dihydropteridine 6'-pyrophosphotransferase, EC 2.7.6.3
   ATP + 6-hydroxymethyl dihydropterin <-> AMP + H+ + 2-Amino-4-hydroxy-6-hydroxymethyl-7-8-dihydropteridinediphosphate  (cytosol)
   Genes: PECL_RS05215

8. 2-amino-4-hydroxy-6-hydroxymethyl-7,8-dihydropteridine-diphosphate:4-aminobenzoate 2-amino-4-hydroxydihydropteridine-6-methenyltransferase, EC 2.5.1.15
   ABEE + 2-Amino-4-hydroxy-6-hydroxymethyl-7-8-dihydropteridinediphosphate -> PPi + H+ + Dihydropteroate  (cytosol)
   Genes: PECL_RS05195

9. 2-amino-4-hydroxy-6-hydroxymethyl-7,8-dihydropteridine:4-aminobenzoate 2-amino-4-hydroxydihydropteridine-6-methenyltransferase, EC 2.5.1.15
   ABEE + 6-hydroxymethyl dihydropterin <-> H2O + Dihydropteroate  (cytosol)
   Genes: PECL_RS05195

10. 7,8-dihydropteroate:L-glutamate ligase (ADP-forming), EC 6.3.2.12, 6.3.2.17
   ATP + L-Glutamate + Dihydropteroate -> ADP + Phosphate + H+ + Dihydrofolate  (cytosol)
   Genes: PECL_RS05205 and PECL_RS03325

11. Tetrahydrofolate:L-glutamate gamma-ligase (ADP-forming), EC 6.3.2.17
   ATP + L-Glutamate + Tetrahydrofolate -> ADP + Phosphate + H+ + THF-L-glutamate  (cytosol)
   Genes: PECL_RS05205 and PECL_RS03325